Glycerophospholipid metabolism in an organism or community that the file does not name
Subsystem of mbry_add_from_modelseeddrf_1 (xinlia/BuildGEM), a genome-scale metabolic model of an organism or community that the file does not name. It holds 23 reactions and 4 genes.
The model file names no subsystems; reactions are grouped by the subsystem or pathway that their identifiers have in BiGG, VMH, KEGG or MetaCyc, so a group may be only a fragment of its pathway.

reaction | equation | compartment | EC | gene rule | PMID
1-Acyl-sn-glycero-3-phosphoethanolamine aldehydohydrolase | H2O + L-2-Lysophosphatidylethanolamine => Carboxylic acid + H+ + Glycerophosphoethanolamine | cytosol | 3.1.1.5 | - | -
sn-Glycero-3-phosphoethanolamine glycerophosphohydrolase | H2O + Glycerophosphoethanolamine => H+ + Glycerol-3-phosphate + Aminoethanol | cytosol | 3.1.4.2, 3.1.4.46 | - | -
sn-Glycerol-3-phosphate:(acceptor) 2-oxidoreductase | FAD + H+ + Glycerol-3-phosphate <=> Glycerone-phosphate + FADH2 | cytosol | 1.1.5.3, 1.1.99.5 | B1812_RS02945 | -
sn-Glycerol-3-phosphate:NADP+ 2-oxidoreductase | NADP + Glycerol-3-phosphate <=> NADPH + H+ + Glycerone-phosphate | cytosol | 1.1.1.94 | B1812_RS05175 | -
sn-Glycerol-3-phosphate:NAD+ 2-oxidoreductase | NAD + Glycerol-3-phosphate <=> NADH + H+ + Glycerone-phosphate | cytosol | 1.1.1.8, 1.1.1.94 | B1812_RS05175 | -
ethanolamine ammonia-lyase (acetaldehyde-forming) | Aminoethanol => NH3 + Acetaldehyde | cytosol | 4.3.1.7 | B1812_RS11145 or B1812_RS11150 | -
L-2-Lysophosphatidylethanolamine aldehydohydrolase | L-1-Lysophosphatidylethanolamine + H2O => Carboxylic acid + H+ + Glycerophosphoethanolamine | cytosol | 3.1.1.5 | - | -
2-Acyl-sn-glycero-3-phosphocholine acylhydrolase | 3-Lysolecithin + H2O => Glycerophosphocholine + H+ + Fatty acid | cytosol | 3.1.1.5 | - | -
sn-Glycero-3-phosphocholine glycerophosphohydrolase | H2O + Glycerophosphocholine => H+ + Glycerol-3-phosphate + Choline | cytosol | 3.1.4.2, 3.1.4.46 | - | -
Phsophatidyl-L-serine carboxy-lyase | H+ + ps_BS => CO2 + Phosphatidylethanolamine | cytosol | 4.1.1.65 | - | -
Phosphatidylethanolamine ethanolaminephosphohydrolase | Phosphatidylethanolamine + H2O => Phosphoethanolamine + H+ + 1,2-Diacyl-sn-glycerol | cytosol | 3.1.4.3 | - | -
S-Adenosyl-L-methionine:phosphatidylethanolamine N-methyltransferase | S-Adenosyl-L-methionine + Phosphatidylethanolamine => S-Adenosyl-homocysteine + H+ + Phosphatidyl-N-methylethanolamine | cytosol | 2.1.1.17 | - | -
S-Adenosyl-L-methionine:phosphatidyl-N-methylethanolamine N-methyltransferase | Phosphatidyl-N-methylethanolamine + S-Adenosyl-L-methionine => S-Adenosyl-homocysteine + H+ + Phosphatidyl-N-dimethylethanolamine | cytosol | 2.1.1.71 | - | -
S-Adenosyl-L-methionine:phosphatidyl-N-dimethylethanolamine N-methyltransferase | Phosphatidyl-N-dimethylethanolamine + S-Adenosyl-L-methionine => S-Adenosyl-homocysteine + H+ + Lecithin | cytosol | 2.1.1.71 | - | -
Phosphatidylcholine cholinephosphohydrolase | Lecithin + H2O => Phosphocholine + H+ + 1,2-Diacyl-sn-glycerol | cytosol | 3.1.4.3 | - | -
2-Acyl-sn-glycero-3-phosphoethanolamine O-acyltransferase | L-1-Lysophosphatidylethanolamine + Acyl-[acyl-carrier protein] => Phosphatidylethanolamine + ACP | cytosol | 2.3.1.40 | - | -
1-Acyl-sn-glycero-3-phosphocholine acylhydrolase | 2-Lysolecithin + H2O => H+ + Glycerophosphocholine + Fatty acid | cytosol | - | - | -
S-adenosyl-L-methionine:1,2-diacyl-sn-glycerol 3-amino-3-carboxypropyltransferase | S-Adenosyl-L-methionine + 1,2-Diacyl-sn-glycerol => DGHS + H+ + 5-Methylthioadenosine | cytosol | - | - | -
S-adenosylmethionine:diacylglycerylhomoserine N-methyltransferase (diacylglyceryl-N,N,N-trimethylhomoserine-forming) | 3 S-Adenosyl-L-methionine + DGHS => DGTS + 3 S-Adenosyl-homocysteine + 3 H+ | cytosol | - | - | -
Phosphatidylglycerol cholinephosphohydrolase | H2O + Phosphatidylglycerol => H+ + Glycerol-3-phosphate + 1,2-Diacyl-sn-glycerol | cytosol | 3.1.4.3 | - | -
CTP:phosphatidate cytidyltransferase | CTP + 1,2-diacyl-sn-glycerol 3-phosphate => PPi + CDP-diacylglycerol | cytosol | 2.7.7.41 | - | -
CDPdiacylglycerol phosphatidylhydrolase | H2O + CDP-diacylglycerol => CMP + 2 H+ + 1,2-diacyl-sn-glycerol 3-phosphate | cytosol | 3.6.1.26 | - | -
CDP-diacylglycerol:phosphatidylglycerol 3-phosphatidyltransferase | Phosphatidylglycerol + CDP-diacylglycerol => Cardiolipin + CMP + H+ | cytosol | 2.7.8.- | - | -